De Novo Triacylglycerol Biosynthesis TG(20:3(5Z,8Z,11Z)/22:5(7Z,10Z,13Z,16Z,19Z)/20:3(5Z,8Z,11Z)) (PW138405)

Organism: Mus musculus
Category: Metabolic
Propagated by homology from PW024244

Reactions among these elements
1. Dihydroxyacetone phosphate + NADH => Glycerol 3-phosphate + NAD; catalysed by Glycerol-3-phosphate dehydrogenase [NAD(+)], cytoplasmic (Gpd1)
2. Meadoyl-CoA + Glycerol 3-phosphate => Coenzyme A + LysoPA(20:3(5Z,8Z,11Z)/0:0); catalysed by Glycerol-3-phosphate acyltransferase (Gpam)
3. LysoPA(20:3(5Z,8Z,11Z)/0:0) + Clupanodonoyl-CoA => Coenzyme A + PA(20:3(5Z,8Z,11Z)/22:5(7Z,10Z,13Z,16Z,19Z)); catalysed by 1-Acyl-sn-glycerol-3-phosphate acyltransferase (Agpat2)
4. PA(20:3(5Z,8Z,11Z)/22:5(7Z,10Z,13Z,16Z,19Z)) + Water => DG(20:3(5Z,8Z,11Z)/22:5(7Z,10Z,13Z,16Z,19Z)/0:0) + Phosphate; catalysed by Phosphatidate phosphatase (Lpin1)
5. DG(20:3(5Z,8Z,11Z)/22:5(7Z,10Z,13Z,16Z,19Z)/0:0) + Meadoyl-CoA => TG(20:3(5Z,8Z,11Z)/22:5(7Z,10Z,13Z,16Z,19Z)/20:3(5Z,8Z,11Z)) + Coenzyme A; catalysed by Diacylglycerol O-acyltransferase

Proteins
Glycerol-3-phosphate dehydrogenase [NAD(+)], cytoplasmic (Gpd1, P13707); Glycerol-3-phosphate dehydrogenase [NAD(+)], cytoplasmic (Gpd1, Q5DTS5); Glycerol-3-phosphate acyltransferase; 1-acyl-sn-glycerol-3-phosphate acyltransferase

Genes in the diagram
Gpam, Agpat1, Lpin1, Dgat1

Metabolites
Clupanodonoyl-CoA; Coenzyme A; DG(20:3(5Z,8Z,11Z)/22:5(7Z,10Z,13Z,16Z,19Z)/0:0); Dihydroxyacetone phosphate; Glycerol 3-phosphate; Hydrogen Ion; LysoPA(20:3(5Z,8Z,11Z)/0:0); Meadoyl-CoA; NAD; NADH; PA(20:3(5Z,8Z,11Z)/22:5(7Z,10Z,13Z,16Z,19Z)); Phosphate; TG(20:3(5Z,8Z,11Z)/22:5(7Z,10Z,13Z,16Z,19Z)/20:3(5Z,8Z,11Z)); Water

Description
A triglyceride (TG, triacylglycerol, TAG, or triacylglyceride) is an ester derived from glycerol and three fatty acids. Triglycerides are the main constituents of body fat in humans and other animals, as well as vegetable fat. They are also present in the blood to enable the bidirectional transference of adipose fat and blood glucose from the liver, and are a major component of human skin oils. (Wikipedia) De novo biosynthesis of triglycerides is also known as the phosphatidic acid pathway, and it is mainly associated with the liver and adipose tissue. All membrane-localized enzymes are coloured dark green in the image. First, dihydroxyacetone phosphate (or glycerone phosphate) from glycolysis is used by the cytosolic enzyme glycerol-3-phosphate dehydrogenase [NAD(+)] to synthesize sn-glycerol 3-phosphate. Second, the mitochondrial outer membrane enzyme glycerol-3-phosphate acyltransferase esterifies an acyl-group to the sn-1 position of sn-glycerol 3-phosphate to form 1-acyl-sn-glycerol 3-phosphate (lysophosphatidic acid or LPA). The next three steps are localized to the endoplasmic reticulum membrane. The enzyme 1-acyl-sn-glycerol-3-phosphate acyltransferase converts LPA into phosphatidic acid (1,2-diacyl-sn-glycerol 3-phosphate) by esterifying an acyl-group to the sn-2 position of the glycerol backbone. Next, magnesium-dependent phosphatidate phosphatase catalyzes the conversion of phosphatidic acid into diacylglycerol. Last, the enzyme diacylglycerol O-acyltransferase synthesizes triacylglycerol from diacylglycerol and a fatty acyl-CoA.